KBase model GCF_000212395.1: Peptidoglycan biosynthesis
Organism: Thermodesulfobium narugense DSM 14796
7 reactions and 4 genes.
The model file names no subsystems; reactions are grouped by the subsystem or pathway that their identifiers have in BiGG, VMH, KEGG or MetaCyc, so a group may be only a fragment of its pathway.

- H2O + Bactoprenyl diphosphate → Phosphate + 2 H+ + Undecaprenylphosphate in the cytosol. Undecaprenyl-diphosphate phosphohydrolase (EC 3.6.1.27), encoded by THENA_RS04320. KEGG R05627.
- Undecaprenylphosphate + UDPMurAc(oyl-L-Ala-D-gamma-Glu-L-Lys-D-Ala-D-Ala) ⇌ UMP + MurAc(oyl-L-Ala-D-gamma-Glu-L-Lys-D-Ala-D-Ala)-diphospho- undecaprenol in the cytosol. UDPMurAc(oyl-L-Ala-D-gamma-Glu-L-Lys-D-Ala-D-Ala):undecaprenyl-phosphate phospho-N-acetylmuramoyl-pentapeptide-transferase (EC 2.7.8.13), encoded by THENA_RS03340. KEGG R05629.
- Undecaprenylphosphate + UDP-N-acetylmuramoyl-L-alanyl-D-glutamyl-6-carboxy-L-lysyl-D-alanyl- D-alanine ⇌ UMP + Undecaprenyl-diphospho-N-acetylmuramoyl-L-alanyl-D-glutamyl-meso-2-6-diaminopimeloyl-D-alanyl-D-alanine in the cytosol. UDP-N-acetylmuramoyl-L-alanyl-gamma-D-glutamyl-meso-2,6-diaminopimeloyl-D-alanyl-D-alanine:undecaprenyl-phosphate phospho-N-acetylmuramoyl-pentapeptide-transferase (EC 2.7.8.13), encoded by THENA_RS03340. KEGG R05630.
- UDP-N-acetylglucosamine + Undecaprenyl-diphospho-N-acetylmuramoyl-L-alanyl-D-glutamyl-meso-2-6-diaminopimeloyl-D-alanyl-D-alanine ⇌ UDP + Undecaprenyl-diphospho-N-acetylmuramoyl--N-acetylglucosamine-L-ala-D-glu-meso-2-6-diaminopimeloyl-D-ala-D-ala in the cytosol. UDP-N-acetyl-D-glucosamine:undecaprenyl-diphospho-N-acetylmuramoyl-L-alanyl-gamma-D-glutamyl-meso-2,6-diaminopimeloyl-D-alanyl-D-alanine 4-beta-N-acetylglucosaminlytransferase (EC 2.4.1.227), encoded by THENA_RS03355. KEGG R05032.
- ATP + NH3 + Undecaprenyl-diphospho-N-acetylmuramoyl--N-acetylglucosamine-L-ala-D-glu-meso-2-6-diaminopimeloyl-D-ala-D-ala → ADP + Phosphate + H+ + Undecaprenyl-diphospho-N-acetylmuramoyl-(N-acetylglucosamine)-L-alanyl-D-glutaminyl-meso-2,6-diaminopimeloyl-D-alanyl-D-alanine in the cytosol. Undecaprenyl-diphospho-N-acetylmuramoyl-(N-acetylglucosamine)- (EC 6.3.1.2), encoded by THENA_RS04010.
- UDP-N-acetylglucosamine + MurAc(oyl-L-Ala-D-gamma-Glu-L-Lys-D-Ala-D-Ala)-diphospho- undecaprenol ⇌ UDP + Undecaprenyl-diphospho-N-acetylmuramoyl-(N-acetylglucosamine)-L-alanyl-gamma-D-glutamyl-L-lysyl-D-alanyl-D-alanine in the cytosol. UDP-N-acetyl-D-glucosamine:N-acetyl-alpha-D-muramyl(oyl-L-Ala-gamma-D-Glu-L-Lys-D-Ala-D-Ala)-diphosphoundecaprenol 4-beta-N-acetylglucosaminlytransferase (EC 2.4.1.227), encoded by THENA_RS03355. KEGG R05662.
- ATP + NH3 + Undecaprenyl-diphospho-N-acetylmuramoyl-(N-acetylglucosamine)-L-alanyl-gamma-D-glutamyl-L-lysyl-D-alanyl-D-alanine → ADP + Phosphate + H+ + Undecaprenyl-diphospho-N-acetylmuramoyl-(N-acetylglucosamine)-L-alanyl-D-isoglutaminyl-L-lysyl-D-alanyl-D-alanine in the cytosol. Undecaprenyl-diphospho-N-acetylmuramoyl-(N-acetylglucosamine)-L-alanyl-gamma-D-glutamyl-L-lysyl-D-alanyl-D-alanine:ammonia ligase (ADP-forming) (EC 6.3.5.-), encoded by THENA_RS04010. KEGG R05030.